Nicotinate and nicotinamide metabolism in Streptococcus ratti
Subsystem of 1341.5 (emmamglass/ProbioticsAndWomensHealth), a genome-scale metabolic model of Streptococcus ratti. It holds 18 reactions and 20 genes.
The model file names no subsystems; reactions are grouped by the subsystem or pathway that their identifiers have in BiGG, VMH, KEGG or MetaCyc, so a group may be only a fragment of its pathway.
Identifiers like dku:Desku_3124 are KEGG genes, often of other species, which seem to stand in for this genome's matching genes.

1. Methylitaconate delta2-delta3-isomerase, EC 5.3.3.6
   Methylitaconate <=> Dimethylmaleic acid  (cytosol)
   Genes: dku:Desku_3124

2. NAD diphosphatase, EC 3.6.1.22, 3.6.1.9
   H2O + NAD => AMP + 2 H+ + Nicotinamide ribonucleotide  (cytosol)
   Genes: psai:C3B54_111544

3. Atp:Nicotinamide-Nucleotide Adenylyltransferase, Nucleus, EC 2.7.7.1, 2.7.7.18
   Nicotinamide ribonucleotide + ATP <=> NAD + PPi  (cytosol)
   Genes: srat:FY406_04820 or mul:MUL_3692 or smf:Smon_0517 or obj:EIO64_03080

4. Nicotinamide ribonucleotide phosphohydrolase, EC 3.1.3.5
   H2O + Nicotinamide ribonucleotide <=> Phosphate + N-Ribosylnicotinamide  (cytosol)
   Genes: paee:R70331_06225 or llm:llmg_0192 or bih:BIP78_1623

5. N-Ribosylnicotinamide:orthophosphate ribosyltransferase, EC 2.4.2.1
   N-Ribosylnicotinamide + Phosphate <=> H+ + Nicotinamide + Ribose 1-phosphate  (cytosol)
   Genes: srat:FY406_09650 or srat:FY406_09635

6. Nicotinamidase, EC 3.5.1.19, 3.5.1.4
   H2O + Nicotinamide <=> NH3 + Niacin  (cytosol)
   Genes: tep:TepRe1_1603 or mik:FOE78_07610

7. Nicotinate Phosphoribosyltransferase, EC 2.4.2.11
   PPi + Nicotinate ribonucleotide <=> PRPP + Niacin  (cytosol)
   Genes: aaxa:NCTC10138_01451 or srat:FY406_05570

8. Nicotinate D-ribonucleoside:orthophosphate ribosyltransferase, EC 2.4.2.1
   Nicotinate D-ribonucleoside + Phosphate <=> H+ + Niacin + Ribose 1-phosphate  (cytosol)
   Genes: srat:FY406_09650 or srat:FY406_09635

9. ATP:N-ribosylnicotinamide 5'-phosphotransferase, EC 2.7.1.22
   ATP + N-Ribosylnicotinamide <=> ADP + H+ + Nicotinamide ribonucleotide  (cytosol)
   Genes: smf:Smon_0517

10. Nicotinamide-D-ribonucleotide amidohydrolase, EC 3.5.1.42
   H2O + Nicotinamide ribonucleotide <=> NH3 + Nicotinate ribonucleotide  (cytosol)
   Genes: srat:FY406_02325

11. Atp:Nicotinamide-Nucleotide Adenylyltransferase, Nucleus, EC 2.7.7.1, 2.7.7.18
   ATP + Nicotinate ribonucleotide => Deamido-NAD + PPi  (cytosol)
   Genes: srat:FY406_04820 or mul:MUL_3692 or smf:Smon_0517 or obj:EIO64_03080

12. Nad(+) Synthetase, EC 6.3.1.5, 6.3.5.1
   ATP + NH3 + Deamido-NAD => NAD + PPi + AMP + 2 H+  (cytosol)
   Genes: srat:FY406_05575

13. Deamino-NAD+ nucleotidohydrolase, EC 3.6.1.22, 3.6.1.9
   H2O + Deamido-NAD <=> AMP + 2 H+ + Nicotinate ribonucleotide  (cytosol)
   Genes: psai:C3B54_111544

14. Nicotinate D-ribonucleotide phosphohydrolase, EC 3.1.3.5
   H2O + Nicotinate ribonucleotide => Phosphate + Nicotinate D-ribonucleoside  (cytosol)
   Genes: paee:R70331_06225 or llm:llmg_0192 or bih:BIP78_1623

15. L-aspartate:NADP+ oxidoreductase (deaminating), EC 1.4.1.21
   NADP + L-Aspartate <=> NADPH + H+ + Iminoaspartate  (cytosol)
   Genes: ldn:H9L06_04415

16. Quinolinate Synthase, EC 2.5.1.72
   Iminoaspartate + Glycerone-phosphate => Quinolinate + 2 H2O + Phosphate + H+  (cytosol)
   Genes: saga:M5M_19155

17. L-aspartate:NAD+ oxidoreductase (deaminating), EC 1.4.1.21
   NAD + L-Aspartate <=> NADH + H+ + Iminoaspartate  (cytosol)
   Genes: ldn:H9L06_04415

18. Rxnbwi-19.X, EC 2.7.1.23
   ATP + NAD <=> NADP + ADP + H+  (cytosol)
   Genes: srat:FY406_08690